Path2Models BMID000000141170: Valine, leucine and isoleucine biosynthesis
Organism: Vibrio parahaemolyticus serotype O3:K6 (strain RIMD 2210633)
24 reactions and 28 genes.
The model assigns no subsystems; reactions are grouped by the KEGG pathway of their KEGG reaction, so a group may be only a fragment of its pathway. Arrows are two-way because the pipeline did not curate directions.

1. R03898, EC 4.2.1.35
   H2O + citraconate(2-) <-> D-erythro-3-methylmalate(2-)  (intracellular)
   Genes: leuD [VP0342] or leuC [VP0343]

2. (2R,3S)-3-methylmalate:NAD+ oxidoreductase, EC 1.1.1.85, 1.1.1.n5
   NADH(2-) + CO(2) + 2-oxobutanoate <-> D-erythro-3-methylmalate(2-) + NAD(+)  (intracellular)
   Genes: leuB [VP0344]

3. 3-Isopropylmalate:NAD+ oxidoreductase, EC 1.1.1.85
   H(+) + NADH(2-) + (2S)-2-isopropyl-3-oxosuccinate(2-) <-> NAD(+) + (2R,3S)-3-isopropylmalate(2-)  (intracellular)
   Genes: leuB [VP0344] or MetaCyc_GHK4_355_MONOMER

4. 3-Isopropylmalate hydro-lyase, EC 4.2.1.33
   (2R,3S)-3-isopropylmalate(2-) <-> 2-isopropylmaleate(2-) + H2O  (intracellular)
   Genes: leuD [VP0342] or leuC [VP0343] or MetaCyc_GHK4_353_MONOMER or MetaCyc_GHK4_354_MONOMER

5. 2-Isopropylmalate hydro-lyase, EC 4.2.1.33
   (2S)-2-isopropylmalate(2-) <-> 2-isopropylmaleate(2-) + H2O  (intracellular)
   Genes: leuD [VP0342] or leuC [VP0343] or MetaCyc_GHK4_353_MONOMER or MetaCyc_GHK4_354_MONOMER

6. L-leucine:NAD+ oxidoreductase (deaminating), EC 1.4.1.9
   H(+) + NADH(2-) + NH4(+) + 4-methyl-2-oxopentanoate <-> L-leucine zwitterion + H2O + NAD(+)  (intracellular)
   Genes: ilvE [VP3060]

7. L-Leucine:2-oxoglutarate aminotransferase, EC 2.6.1.42, 2.6.1.6, 2.6.1.67
   4-methyl-2-oxopentanoate + L-glutamate <-> L-leucine zwitterion + 2-oxoglutarate  (intracellular)
   Genes: ilvE [VP3060] or MetaCyc_GHK4_3203_MONOMER

8. L-Valine:2-oxoglutarate aminotransferase, EC 2.6.1.42, 2.6.1.6
   3-methyl-2-oxobutanoate + L-glutamate <-> L-valine zwitterion + 2-oxoglutarate  (intracellular)
   Genes: ilvE [VP3060] or VP_RS00080 [VP0019] or VP_RS04520 [VP0927] or MetaCyc_GHK4_3203_MONOMER

9. L-Isoleucine:2-oxoglutarate aminotransferase, EC 2.6.1.42, 2.6.1.67
   2-oxoglutarate + L-isoleucine zwitterion <-> (S)-3-methyl-2-oxovalerate + L-glutamate  (intracellular)
   Genes: ilvE [VP3060] or MetaCyc_GHK4_3203_MONOMER

10. (R)-2,3-Dihydroxy-3-methylpentanoate hydro-lyase, EC 4.2.1.9
   H2O + (S)-3-methyl-2-oxovalerate <-> (2R,3R)-2,3-dihydroxy-3-methylpentanoate  (intracellular)
   Genes: ilvD [VP3061] or MetaCyc_GHK4_3204_MONOMER

11. (R)-2,3-Dihydroxy-3-methylpentanoate:NADP+ oxidoreductase (isomerizing), EC 1.1.1.86
   H(+) + (R)-3-hydroxy-3-methyl-2-oxopentanoate + NADPH <-> (2R,3R)-2,3-dihydroxy-3-methylpentanoate + NADP(+)  (intracellular)
   Genes: ilvC [VP0035]

12. (R)-2,3-Dihydroxy-3-methylbutanoate:NADP+ oxidoreductase (isomerizing), EC 1.1.1.86
   H(+) + 3-hydroxy-3-methyl-2-oxobutanoate + NADPH <-> NADP(+) + 2,3-dihydroxy-3-methylbutanoate  (intracellular)
   Genes: ilvC [VP0035]

13. 2,3-Dihydroxy-3-methylbutanoate hydro-lyase, EC 4.2.1.9
   2,3-dihydroxy-3-methylbutanoate <-> H2O + 3-methyl-2-oxobutanoate  (intracellular)
   Genes: ilvD [VP3061] or MetaCyc_GHK4_3204_MONOMER

14. acetyl-CoA:3-methyl-2-oxobutanoate C-acetyltransferase (thioester-hydrolysing, carboxymethyl-forming), EC 2.3.3.13, 4.1.3.12
   H2O + acetyl-CoA(4-) + 3-methyl-2-oxobutanoate <-> H(+) + CoA + (2S)-2-isopropylmalate(2-)  (intracellular)
   Genes: leuA [VP0346] or MetaCyc_GHK4_356_MONOMER

15. L-Valine:pyruvate aminotransferase, EC 2.6.1.66
   3-methyl-2-oxobutanoate + L-alanine zwitterion <-> L-valine zwitterion + pyruvate  (intracellular)
   Genes: VP_RS00080 [VP0019] or VP_RS04520 [VP0927] or ilvE [VP3060] or MetaCyc_GHK4_19_MONOMER

16. pyruvate:2-oxobutanoate acetaldehydetransferase (decarboxylating), EC 2.2.1.6, 4.1.3.18
   H(+) + 2-oxobutanoate + pyruvate <-> (S)-2-hydroxy-2-ethyl-3-oxobutanoate + CO(2)  (intracellular)
   Genes: VP_RS01700 [VP0352] or ilvN [VP0353] or ilvG [VP3058] or ilvM [VP3059] or MetaCyc_GHK4_364_MONOMER or MetaCyc_GHK4_363_MONOMER or MetaCyc_GHK4_3201_MONOMER or MetaCyc_GHK4_3202_MONOMER

17. (S)-2-Aceto-2-hydroxybutanoate:NADP+ oxidoreductase (isomerizing), EC 1.1.1.86, 5.4.99.3
   (S)-2-hydroxy-2-ethyl-3-oxobutanoate <-> (R)-3-hydroxy-3-methyl-2-oxopentanoate  (intracellular)
   Genes: ilvC [VP0035]

18. pyruvate:pyruvate acetaldehydetransferase (decarboxylating), EC 2.2.1.6, 4.1.3.18
   H(+) + 2 pyruvate <-> CO(2) + 2-acetyllactate  (intracellular)
   Genes: VP_RS01700 [VP0352] or ilvN [VP0353] or ilvG [VP3058] or ilvM [VP3059] or MetaCyc_GHK4_364_MONOMER or MetaCyc_GHK4_363_MONOMER or MetaCyc_GHK4_3201_MONOMER or MetaCyc_GHK4_3202_MONOMER

19. 2-Acetolactate methylmutase, EC 1.1.1.86, 5.4.99.3
   3-hydroxy-3-methyl-2-oxobutanoate <-> 2-acetyllactate  (intracellular)
   Genes: ilvC [VP0035]

20. R01652, EC 1.1.1.85
   H(+) + (2S)-2-isopropyl-3-oxosuccinate(2-) <-> CO(2) + 4-methyl-2-oxopentanoate  (intracellular)
   Genes: leuB [VP0344]

21. L-Valine:NAD+ oxidoreductase(deaminating), EC 1.4.1.23, 1.4.1.9
   H(+) + NADH(2-) + NH4(+) + 3-methyl-2-oxobutanoate <-> L-valine zwitterion + H2O + NAD(+)  (intracellular)
   Genes: VP_RS00080 [VP0019] or VP_RS04520 [VP0927] or ilvE [VP3060]

22. L-Isoleucine:NAD+ oxidoreductase(deaminating), EC 1.4.1.9
   H2O + L-isoleucine zwitterion + NAD(+) <-> H(+) + NADH(2-) + NH4(+) + (S)-3-methyl-2-oxovalerate  (intracellular)
   Genes: ilvE [VP3060]

23. L-threonine ammonia-lyase (2-oxobutanoate-forming), EC 4.3.1.19
   NH4(+) + 2-oxobutanoate <-> L-threonine zwitterion  (intracellular)
   Genes: ilvA [VP3062] or MetaCyc_GHK4_3486_MONOMER or MetaCyc_GHK4_1931_MONOMER or MetaCyc_GHK4_3205_MONOMER

24. (R)-2-Methylmalate hydro-lyase, EC 4.2.1.35
   H2O + citraconate(2-) <-> D-citramalate(2-)  (intracellular)
   Genes: leuD [VP0342] or leuC [VP0343]